blankName (bsc-life/mteapy): Fatty acid biosynthesis (odd-chain)
Organism: Homo sapiens
29 reactions and 1 gene.

1. MAR02227, EC 2.3.1.85
   [ACP] + propanoyl-CoA => CoA + propanoyl-[ACP]  (cytosol)
   Genes: FASN

2. MAR02228, EC 2.3.1.85
   H+ + malonyl-[ACP] + propanoyl-[ACP] => [ACP] + 3-oxopentanoyl-[ACP] + CO2  (cytosol)
   Genes: FASN

3. MAR02229, EC 2.3.1.85
   3-oxopentanoyl-[ACP] + H+ + NADPH => 3-hydroxypentanoyl-[ACP] + NADP+  (cytosol)
   Genes: FASN

4. MAR02230, EC 2.3.1.85
   3-hydroxypentanoyl-[ACP] => (2E)-pentenoyl-[ACP] + H2O  (cytosol)
   Genes: FASN

5. MAR02231, EC 2.3.1.85
   (2E)-pentenoyl-[ACP] + H+ + NADPH => NADP+ + pentanoyl-[ACP]  (cytosol)
   Genes: FASN

6. MAR02232, EC 2.3.1.85
   H+ + malonyl-[ACP] + pentanoyl-[ACP] => [ACP] + 3-oxoheptanoyl-[ACP] + CO2  (cytosol)
   Genes: FASN

7. MAR02233, EC 2.3.1.85
   3-oxoheptanoyl-[ACP] + H+ + NADPH => 3-hydroxyheptanoyl-[ACP] + NADP+  (cytosol)
   Genes: FASN

8. MAR02234, EC 2.3.1.85
   3-hydroxyheptanoyl-[ACP] => (2E)-heptenoyl-[ACP] + H2O  (cytosol)
   Genes: FASN

9. MAR02235, EC 2.3.1.85
   (2E)-heptenoyl-[ACP] + H+ + NADPH => heptanoyl-[ACP] + NADP+  (cytosol)
   Genes: FASN

10. MAR02236, EC 2.3.1.85
   H+ + heptanoyl-[ACP] + malonyl-[ACP] => [ACP] + 3-oxononanoyl-[ACP] + CO2  (cytosol)
   Genes: FASN

11. MAR02237, EC 2.3.1.85
   3-oxononanoyl-[ACP] + H+ + NADPH => 3-hydroxynonanoyl-[ACP] + NADP+  (cytosol)
   Genes: FASN

12. MAR02238, EC 2.3.1.85
   3-hydroxynonanoyl-[ACP] => (2E)-nonenoyl-[ACP] + H2O  (cytosol)
   Genes: FASN

13. MAR02239, EC 2.3.1.85
   (2E)-nonenoyl-[ACP] + H+ + NADPH => NADP+ + nonanoyl-[ACP]  (cytosol)
   Genes: FASN

14. MAR02240, EC 2.3.1.85
   H+ + malonyl-[ACP] + nonanoyl-[ACP] => [ACP] + 3-oxoundecanoyl-[ACP] + CO2  (cytosol)
   Genes: FASN

15. MAR02241, EC 2.3.1.85
   3-oxoundecanoyl-[ACP] + H+ + NADPH => 3-hydroxyundecanoyl-[ACP] + NADP+  (cytosol)
   Genes: FASN

16. MAR02242, EC 2.3.1.85
   3-hydroxyundecanoyl-[ACP] => (2E)-undecenoyl-[ACP] + H2O  (cytosol)
   Genes: FASN

17. MAR02243, EC 2.3.1.85
   (2E)-undecenoyl-[ACP] + H+ + NADPH => NADP+ + undecanoyl-[ACP]  (cytosol)
   Genes: FASN

18. MAR02244, EC 2.3.1.85
   H+ + malonyl-[ACP] + undecanoyl-[ACP] => [ACP] + 3-oxotridecanoyl-[ACP] + CO2  (cytosol)
   Genes: FASN

19. MAR02245, EC 2.3.1.85
   3-oxotridecanoyl-[ACP] + H+ + NADPH => 3-hydroxytridecanoyl-[ACP] + NADP+  (cytosol)
   Genes: FASN

20. MAR02246, EC 2.3.1.85
   3-hydroxytridecanoyl-[ACP] => (2E)-tridecenoyl-[ACP] + H2O  (cytosol)
   Genes: FASN

21. MAR02247, EC 2.3.1.85
   (2E)-tridecenoyl-[ACP] + H+ + NADPH => NADP+ + tridecanoyl-[ACP]  (cytosol)
   Genes: FASN

22. MAR02249, EC 2.3.1.85
   H+ + malonyl-[ACP] + tridecanoyl-[ACP] => [ACP] + 3-oxopentadecanoyl-[ACP] + CO2  (cytosol)
   Genes: FASN

23. MAR02250, EC 2.3.1.85
   3-oxopentadecanoyl-[ACP] + H+ + NADPH => 3-hydroxypentadecanoyl-[ACP] + NADP+  (cytosol)
   Genes: FASN

24. MAR02251, EC 2.3.1.85
   3-hydroxypentadecanoyl-[ACP] => (2E)-pentadecenoyl-[ACP] + H2O  (cytosol)
   Genes: FASN

25. MAR02252, EC 2.3.1.85
   (2E)-pentadecenoyl-[ACP] + H+ + NADPH => NADP+ + pentadecanoyl-[ACP]  (cytosol)
   Genes: FASN

26. MAR02254, EC 2.3.1.85
   H+ + malonyl-[ACP] + pentadecanoyl-[ACP] => [ACP] + 3-oxoheptadecanoyl-[ACP] + CO2  (cytosol)
   Genes: FASN

27. MAR02255, EC 2.3.1.85
   3-oxoheptadecanoyl-[ACP] + H+ + NADPH => 3-hydroxyheptadecanoyl-[ACP] + NADP+  (cytosol)
   Genes: FASN

28. MAR02256, EC 2.3.1.85
   3-hydroxyheptadecanoyl-[ACP] => (2E)-heptadecenoyl-[ACP] + H2O  (cytosol)
   Genes: FASN

29. MAR02257, EC 2.3.1.85
   (2E)-heptadecenoyl-[ACP] + H+ + NADPH => heptadecanoyl-[ACP] + NADP+  (cytosol)
   Genes: FASN